1262830.0 (lanl/friendlyNets): D-Glutamine and D-glutamate metabolism
Organism: Clostridium sp. CAG:632
3 reactions and 3 genes.
The model file names no subsystems; reactions are grouped by the subsystem or pathway that their identifiers have in BiGG, VMH, KEGG or MetaCyc, so a group may be only a fragment of its pathway.

1. UDP-N-acetylmuramate:L-alanine ligase (ADP-forming) (rxn02286_c0), EC 6.3.2.8
   UDP-MurNAc + ATP + L-Alanine -> UDP-N-acetylmuramoyl-L-alanine + ADP + Phosphate + H+  (cytosol)
   Genes: CCY59091.1

2. UDP-N-acetylmuramoyl-L-alanine:D-glutamate ligase(ADP-forming) (rxn02008_c0), EC 6.3.2.9
   D-Glutamate + ATP + UDP-N-acetylmuramoyl-L-alanine -> ADP + Phosphate + H+ + UDP-N-acetylmuramoyl-L-alanyl-D-glutamate  (cytosol)
   Genes: CCY58634.1

3. glutamate racemase (rxn00193_c0), EC 5.1.1.3
   L-Glutamate <-> D-Glutamate  (cytosol)
   Genes: CCY59388.1

Genes: CCY59091.1, CCY58634.1, CCY59388.1